blankName (bioengtaltech/eciYali5-GEM): Thioredoxin
Organism: Yarrowia lipolytica CLIB122
4 reactions and 5 genes.

1. hydrogen peroxide reductase (thioredoxin)
   hydrogen peroxide + TRX1 + 3.70458e-06 prot_Q6C399 + 7.00752e-06 prot_Q6CEJ7 -> 2 H2O + TRX1-disulphide  (cytoplasm)
   Genes: YALI0B15125g and YALI0F01496g

2. hydrogen peroxide reductase (thioredoxin)
   hydrogen peroxide [mitochondrion] + TRX1 [mitochondrion] + 9.2232e-06 prot_Q6C2G0 [cytoplasm] + 3.70458e-06 prot_Q6C399 [cytoplasm] -> 2 H2O [mitochondrion] + TRX1-disulphide [mitochondrion]
   Genes: YALI0F08195g and YALI0F01496g

3. hydrogen peroxide reductase (thioredoxin)
   hydrogen peroxide [mitochondrion] + TRX1 [mitochondrion] + 7.03922e-06 prot_Q6C4U8 [cytoplasm] -> 2 H2O [mitochondrion] + TRX1-disulphide [mitochondrion]
   Genes: YALI0E23540g

4. hydrogen peroxide reductase (thioredoxin)
   hydrogen peroxide [peroxisome] + TRX1 [peroxisome] + 3.70458e-06 prot_Q6C399 [cytoplasm] + 6.88627e-06 prot_Q6C4N1 [cytoplasm] -> 2 H2O [peroxisome] + TRX1-disulphide [peroxisome]
   Genes: YALI0E25091g and YALI0F01496g

Genes: YALI0B15125g, YALI0F01496g, YALI0F08195g, YALI0E23540g, YALI0E25091g